AGORA2 Streptococcus agalactiae ZQ0910: Fructose and mannose metabolism
Organism: Streptococcus agalactiae ZQ0910
17 reactions and 28 genes.

1. ATP:erythritol 4-phosphotransferase
   ATP + Erythritol ⇌ ADP + D-Erythritol 4-phosphate  (cytosol)
   Genes: glpK or WY5_RS112470

2. Fructose-2, 6-Bisphosphate 2-Phosphatase, EC 3.1.3.46
   beta-D-fructofuranose 2,6-bisphosphate(4-) + H2O → D-Fructose 6-phosphate + phosphate  (cytosol)
   Genes: WY5_RS116485
   KEGG R02731; MetaNetX MNXR99466

3. ADP:D-fructose-6-phosphate 1-phosphotransferase
   ADP + D-Fructose 6-phosphate ⇌ AMP + D-Fructose 1,6-bisphosphate + H+  (cytosol)
   Genes: WY5_RS111990 or WP_000065857.1

4. ITP:D-fructose-6-phosphate 1-phosphotransferase
   D-Fructose 6-phosphate + ITP(3-) ⇌ D-Fructose 1,6-bisphosphate + H+ + IDP(3-)  (cytosol)
   Genes: WY5_RS118885

5. D-Fructose-6-phosphate D-erythrose-4-phosphate-lyase, EC 4.1.2.22
   D-Fructose 6-phosphate + phosphate → Acetyl phosphate + D-Erythrose 4-phosphate + H2O  (cytosol)
   Genes: WY5_RS118755
   MetaNetX MNXR84793

6. Mannose-6-Phosphate Isomerase, EC 5.3.1.8
   D-Mannose 6-phosphate ⇌ D-Fructose 6-phosphate  (cytosol)
   Genes: WP_001294263.1 or WY5_RS118165 or WY5_RS117995
   KEGG R01819; MetaNetX MNXR101382

7. UTP:D-Fructose-6-Phosphate 1-Phosphotransferase
   D-Fructose 6-phosphate + UTP → D-Fructose 1,6-bisphosphate + H+ + UDP  (cytosol)
   Genes: WY5_RS118885
   MetaNetX MNXR105312

8. Fucokinase, EC 2.7.1.52
   ATP + L-fucose → ADP + L-Fucose 1-phosphate + H+  (cytosol)
   Genes: WP_000640758.1 or WY5_RS116555
   MetaNetX MNXR99595

9. Alpha-galactosidase (EC 3.2.1.22)
   H2O + mannotriose (beta-1,4) ⇌ D-Galactose + Melibiose  (cytosol)
   Genes: WY5_RS112835 or WP_001122132.1
   MetaNetX MNXR79744

10. Rhamnulose-1-phosphate aldolase, EC 4.1.2.19
   L-Rhamnulose 1-phosphate ⇌ Dihydroxyacetone phosphate + (S)-lactaldehyde  (cytosol)
   Genes: (WY5_RS112795 or WP_000221976.1) or WY5_RS118755
   MetaNetX MNXR84117

11. D-Fructose 1-Phosphate D-Glyceraldehyde-3-Phosphate-Lyase, EC 4.1.2.13
   D-Fructose 1-phosphate ⇌ Dihydroxyacetone phosphate + D-Glyceraldehyde  (cytosol)
   Genes: WY5_RS111950
   Rhea 30854; KEGG R02568; MetaNetX MNXR99460

12. Triokinase, EC 2.7.1.28
   ATP + D-Glyceraldehyde → ADP + Glyceraldehyde 3-phosphate + H+  (cytosol)
   Genes: WP_000869908.1 or WY5_RS115340 or WY5_RS114365 or WY5_RS113680
   KEGG R01059; MetaNetX MNXR104940

13. salicylaldehyde:NAD+ oxidoreductase
   H2O + NAD+ + Salicylaldehyde ⇌ 2 H+ + NADH + Salicylic acid, o-Hydroxybenzoic acid  (cytosol)
   Genes: WP_000542450.1 or WY5_RS115440

14. xylose isomerase, EC 5.3.1.5
   D-glucose ⇌ D-Fructose  (cytosol)
   Genes: QOR44_RS02235 or WY5_RS111090
   MetaNetX MNXR93649

15. Hexokinase (D-Fructose:ATP), EC 2.7.1.1, 2.7.1.4
   ATP + D-Fructose → ADP + D-Fructose 6-phosphate + H+  (cytosol)
   Genes: WY5_RS118170 or WP_000164273.1
   KEGG R00867; MetaNetX MNXR100614

16. Ketohexokinase, EC 2.7.1.3
   ATP + D-Fructose → ADP + D-Fructose 1-phosphate + H+  (cytosol)
   Genes: WY5_RS115000
   Rhea 18148; KEGG R00866; MetaNetX MNXR100936

17. UTP:D-Tagatose 6-phosphate 1-phosphotransferase
   D-Tagatose 6-phosphate + UTP ⇌ H+ + D-Tagatose 1,6-biphosphate + UDP  (cytosol)
   Genes: WY5_RS118885

Genes: WY5_RS111990, WP_000065857.1, glpK, WY5_RS112470, WY5_RS118755, WY5_RS111950, WY5_RS116485, WP_000640758.1, WY5_RS116555, WY5_RS118170, WP_000164273.1, WY5_RS118885, WY5_RS115000, WP_001294263.1, WY5_RS118165, WY5_RS117995, WY5_RS112835, WP_001122132.1, WY5_RS112795, WP_000221976.1, WP_000542450.1, WY5_RS115440, WP_000869908.1, WY5_RS115340, WY5_RS114365, WY5_RS113680, QOR44_RS02235, WY5_RS111090